Reactions with no subsystem in Scardovia inopinata JCM 12537 (part 2 of 2)
Subsystem of KBase model GCF_001042695.1, a genome-scale metabolic model of Scardovia inopinata JCM 12537. It holds 189 reactions and 142 genes.

84. isoheptadecanoyl-cardiolipin synthase (rxn10337_c0)
   2 Diisoheptadecanoylphosphatidylglycerol → Glycerol + Isoheptadecanoylcardiolipin (B. subtilis)  (cytosol)

85. isoheptadecanoyl-CDPdiacylglycerol-serine O-phosphatidyltransferase (rxn10226_c0), EC 2.7.8.8
   L-Serine + CDP-1,2-diisoheptadecanoylglycerol → CMP + 2 H+ + Diisoheptadecanoylphosphatidylserine  (cytosol)

86. isoheptadecanoyl-phosphatidylserine decarboxylase (rxn10232_c0), EC 4.1.1.65
   2 H+ + Diisoheptadecanoylphosphatidylserine → CO2 + Diisoheptadecanoylphosphatidylethanolamine  (cytosol)

87. isoheptadecanoyl-phosphatidic acid phosphatase (rxn10238_c0), EC 3.1.3.4
   H2O + 1,2-diisoheptadecanoyl-sn-glycerol 3-phosphate → Phosphate + H+ + 1,2-Diisoheptadecanoyl-sn-glycerol  (cytosol)

88. isoheptadecanoyl-UDP-glucosyltransferase (monoglucosyl) (rxn10283_c0)
   UDP-glucose + 1,2-Diisoheptadecanoyl-sn-glycerol → UDP + Monoglucosyl-1,2 diisoheptadecanoylglycerol  (cytosol)

89. isoheptadecanoyl-UDP-glucosyltransferase (diglucosyl) (rxn10274_c0)
   UDP-glucose + Monoglucosyl-1,2 diisoheptadecanoylglycerol → UDP + Diglucosyl-1,2 diisoheptadecanoylglycerol  (cytosol)

90. isoheptadecanoyl-lipoteichoic acid synthesis (n=24), linked, unsubstituted (rxn10292_c0), EC 2.7.8.12
   24 CDPglycerol + Diglucosyl-1,2 diisoheptadecanoylglycerol → 24 CMP + 24 H+ + Isoheptadecanoyllipoteichoic acid (n=24), linked, unsubstituted  (cytosol)

91. isoheptadecanoyl-lipoteichoic acid synthesis (n=24), linked, N-acetylglucosamine substituted (rxn10310_c0), EC 2.7.8.-
   24 UDP-N-acetylglucosamine + Isoheptadecanoyllipoteichoic acid (n=24), linked, unsubstituted ⇌ 24 UDP + Isoheptadecanoyllipoteichoic acid (n=24), linked, N-acetyl-D-glucosamine  (cytosol)
   Genes: SCIP_RS02295

92. isoheptadecanoyl-lipoteichoic acid synthesis (n=24), unlinked, D-alanine substituted (rxn10319_c0)
   24 ATP + 24 D-Alanine + Isoheptadecanoyllipoteichoic acid (n=24), linked, unsubstituted → 24 PPi + 24 AMP + 48 H+ + Isoheptadecanoyllipoteichoic acid (n=24), linked, D-alanine substituted  (cytosol)

93. isoheptadecanoyl-lipoteichoic acid synthesis (n=24), linked, glucose substituted (rxn10301_c0), EC 2.4.1.52
   24 UDP-glucose + Isoheptadecanoyllipoteichoic acid (n=24), linked, unsubstituted → 24 UDP + Isoheptadecanoyllipoteichoic acid (n=24), linked, glucose substituted  (cytosol)

94. isoheptadecanoyl-glycerol-3-phosphate O-acyltransferase (rxn10205_c0), EC 2.3.1.15
   Glycerol-3-phosphate + fa11coa → CoA + 1-isoheptadecanoyl-sn-glycerol 3-phosphate  (cytosol)

95. FACOAL150(ISO) (rxn05249_c0), EC 6.2.1.3
   ATP + CoA + fa3 → PPi + AMP + fa3coa  (cytosol)
   Genes: SCIP_RS03710 and SCIP_RS03730 and SCIP_RS03215

96. isopentadecanoyl-1-acylglycerol-3-phosphate O-acyltransferase (rxn10217_c0), EC 2.3.1.51
   fa3coa + 1-isopentadecanoyl-sn-glycerol 3-phosphate → CoA + H+ + 1,2-diisopentadecanoyl-sn-glycerol 3-phosphate  (cytosol)
   Genes: SCIP_RS05865 and SCIP_RS03930

97. isopentadecanoyl-phosphatidate cytidylyltransferase (rxn10223_c0), EC 2.7.7.41
   CTP + 1,2-diisopentadecanoyl-sn-glycerol 3-phosphate ⇌ PPi + H+ + CDP-1,2-diisopentadecanoylglycerol  (cytosol)
   Genes: SCIP_RS03680

98. isopentadecanoyl-CDPdiacylglycerol:sn-glycerol-3-phosphate 3-phosphatidyltransferase (rxn10262_c0), EC 2.7.8.5
   Glycerol-3-phosphate + CDP-1,2-diisopentadecanoylglycerol ⇌ CMP + Diisopentadecanoylphosphatidylglycerophosphate  (cytosol)
   Genes: SCIP_RS03660 and SCIP_RS04000 and SCIP_RS03435

99. Dihydrolipoamide:NAD+ oxidoreductase (rxn01241_c0), EC 1.8.1.4
   NAD + Dihydrolipoamide ⇌ NADH + H+ + Lipoamide  (cytosol)
   Genes: SCIP_RS02500 or (SCIP_RS05960 and SCIP_RS06240)
   KEGG R01698

100. isohexadecanoyl-lipoteichoic acid synthesis (n=24), linked, N-acetylglucosamine substituted (rxn10315_c0), EC 2.7.8.-
   24 UDP-N-acetylglucosamine + Isohexadecanoyllipoteichoic acid (n=24), linked, unsubstituted ⇌ 24 UDP + Isohexadecanoyllipoteichoic acid (n=24), linked, N-acetyl-D-glucosamine  (cytosol)
   Genes: SCIP_RS02295

101. myristoyl-1-acylglycerol-3-phosphate O-acyltransferase (rxn10212_c0), EC 2.3.1.51
   H+ + Myristoyl-CoA + 1-tetradecanoyl-sn-glycerol 3-phosphate → CoA + 1,2-ditetradecanoyl-sn-glycerol 3-phosphate  (cytosol)
   Genes: SCIP_RS05865 and SCIP_RS03930

102. 6-methyl-3-oxo-heptanoyl-ACP:NADP+ oxidoreductase (rxn05414_c0), EC 1.1.1.0
   NADPH + H+ + 6-methyl-3-oxo-heptanoyl-ACP ⇌ NADP + 6-methyl-3-hydroxy-heptanoyl-ACP  (cytosol)
   Genes: SCIP_RS06515

103. 1,4-alpha-glucan-branching enzyme (rxn05740_c0)
   Phosphate + Glycogen ⇌ Glucose-1-phosphate + glycogen(n-1)  (cytosol)
   Genes: SCIP_RS07225

104. rxn04133 (rxn04133_c0)
   H2O + 5-Hydroxyisourate → CO2 + H+ + Allantoin  (cytosol)
   KEGG R06064

105. myristoyl-lipoteichoic acid synthesis (n=24), linked, N-acetylglucosamine substituted (rxn10308_c0), EC 2.7.8.-
   24 UDP-N-acetylglucosamine + Myristoyllipoteichoic acid (n=24), linked, unsubstituted ⇌ 24 UDP + Myristoyllipoteichoic acid (n=24), linked, N-acetyl-D-glucosamine  (cytosol)
   Genes: SCIP_RS02295

106. Cystathionine L-homocysteine-lyase (deaminating) (rxn00950_c0), EC 4.4.1.8
   H2O + Cystathionine → NH3 + Pyruvate + Homocysteine  (cytosol)
   Genes: SCIP_RS02985
   KEGG R01285

107. 12-methyl-3-oxo-tridecanoyl-ACP:NADP+ oxidoreductase (rxn05426_c0), EC 1.1.1.0
   NADPH + H+ + 12-methyl-3-oxo-tridecanoyl-ACP ⇌ NADP + 12-methyl-3-hydroxy-tridecanoyl-ACP  (cytosol)
   Genes: SCIP_RS06515

108. isotetradecanoyl-lipoteichoic acid synthesis (n=24), linked, N-acetylglucosamine substituted (rxn10312_c0), EC 2.7.8.-
   24 UDP-N-acetylglucosamine + Isotetradecanoyllipoteichoic acid (n=24), linked, unsubstituted ⇌ 24 UDP + Isotetradecanoyllipoteichoic acid (n=24), linked, N-acetyl-D-glucosamine  (cytosol)
   Genes: SCIP_RS02295

109. palmitoyl-1-acylglycerol-3-phosphate O-acyltransferase (rxn10211_c0), EC 2.3.1.51
   Palmitoyl-CoA + 1-hexadecanoyl-sn-glycerol 3-phosphate → CoA + 1,2-dihexadecanoyl-sn-glycerol 3-phosphate  (cytosol)
   Genes: SCIP_RS05865 and SCIP_RS03930

110. Adenosine 3',5'-bisphosphate 3'-phosphohydrolase (rxn00137_c0), EC 3.1.3.7
   H2O + Adenosine 3-5-bisphosphate → Phosphate + AMP  (cytosol)
   KEGG R00188

111. 4-hydroxy-benzyl-alcohol dehydrogenase (rxn12239_c0)
   NAD + 4-Hydroxy-benzylalcohol → NADH + H+ + p-Hydroxybenzaldehyde  (cytosol)

112. 2-Methylpropanoyl-CoA CoA-carbonylmutase (rxn00877_c0), EC 5.4.99.13
   Butyryl-CoA → Isobutyryl-CoA  (cytosol)
   KEGG R01181

113. 2-octaprenyl-6-methoxyphenol hydroxylase (rxn12224_c0)
   O2 + 2-Octaprenyl-6-methoxyphenol → H2O + 2-Octaprenyl-6-methoxy-1,4-benzoquinone  (cytosol)

114. Ethanolamine:oxygen oxidoreductase (deaminating) (rxn01072_c0), EC 1.4.3.8
   NH3 + H2O2 + Glycolaldehyde → H2O + O2 + Aminoethanol  (cytosol)
   KEGG R01469

115. rxn12008 (rxn12008_c0), EC 2.5.1.-
   Isopentenyldiphosphate + all-trans-Heptaprenyl diphosphate → PPi + H+ + Farnesylfarnesylgeraniol  (cytosol)
   KEGG R05611

116. AKO (rxn11004_c0)
   CO2 + Succinate + FADH2 → H2O + FAD + 2-Oxoglutarate + H+  (cytosol)

117. CDP-glycerol:poly(glycerophosphate) glycerophosphotransferase (rxn10192_c0), EC 2.7.8.12
   45 CDPglycerol + N-Acetyl-beta-D-mannosaminyl-1,4-N-acetyl-D- glucosaminyldiphosphoundecaprenol → 45 CMP + 45 H+ + Prenol-45n teichoic acid  (cytosol)

118. D-alanine-poly(phosphoribitol) ligase (rxn10191_c0), EC 6.1.1.13
   45 ATP + 45 D-Alanine + Prenol-45n teichoic acid → 45 PPi + 45 AMP + 90 H+ + Prenol-45n teichoic acid-alanine substituted  (cytosol)

119. Poly(glycerol-phosphate) alpha-glucosyltransferase (rxn10193_c0), EC 2.4.1.52
   45 UDP-glucose + Prenol-45n teichoic acid → 45 UDP + Prenol-45n teichoic acid-glucose substituted  (cytosol)

120. (S)-2-methylbutanoyl-CoA:oxygen 2,3-oxidoreductase (rxn02268_c0), EC 1.3.99.2
   2 H2O + 2 Tiglyl-CoA → O2 + 2 2-Methylbutyryl-CoA  (cytosol)

121. 2-methylbutanoyl-CoA:[acyl-carrier-protein] transferase (rxn05358_c0), EC 2.3.1.0
   2-Methylbutyryl-CoA + ACP → CoA + H+ + 2-methylbutyryl-ACP  (cytosol)

122. 4-methyl-3-oxo-hexanoyl-ACP:malonyl-[acyl-carrier-protein] C-acyltransferase (decarboxylating) (rxn05359_c0), EC 2.3.1.0
   Malonyl-acyl-carrierprotein- + 2-methylbutyryl-ACP → CO2 + ACP + 4-methyl-3-oxo-hexanoyl-ACP  (cytosol)

123. 3-methylbutanoyl-CoA:[acyl-carrier-protein] transferase (rxn05383_c0), EC 2.3.1.0
   Isovaleryl-CoA + ACP → CoA + H+ + isovaleryl-ACP  (cytosol)

124. 3-methylbutanoyl-ACP:malonyl-[acyl-carrier-protein] C-acyltransferase (decarboxylating) (rxn05384_c0), EC 2.3.1.0
   Malonyl-acyl-carrierprotein- + isovaleryl-ACP → CO2 + ACP + 5-methyl-3-oxo-hexanoyl-ACP  (cytosol)

125. 5-methyl-3-oxo-hexanoyl-ACP:NADP+ oxidoreductase (rxn05385_c0), EC 1.1.1.0
   NADPH + H+ + 5-methyl-3-oxo-hexanoyl-ACP ⇌ NADP + 5-methyl-3-hydroxy-hexanoyl-ACP  (cytosol)
   Genes: SCIP_RS06515

126. 5-methyl-3-hydroxy-hexanoyl-ACP hydro-lyase (rxn05386_c0), EC 4.2.1.0
   5-methyl-3-hydroxy-hexanoyl-ACP → H2O + 5-methyl-trans-hex-2-enoyl-ACP  (cytosol)

127. 5-methyl-trans-hex-2-enoyl-ACP:NADP+ oxidoreductase (A-specific) (rxn05387_c0), EC 1.3.1.0
   NADPH + H+ + 5-methyl-trans-hex-2-enoyl-ACP → NADP + 5-methyl-hexanoyl-ACP  (cytosol)

128. 5-methyl-hexanoyl-ACP:malonyl-[acyl-carrier-protein] C-acyltransferase (decarboxylating) (rxn05388_c0), EC 2.3.1.0
   Malonyl-acyl-carrierprotein- + 5-methyl-hexanoyl-ACP → CO2 + ACP + 7-methyl-3-oxo-octanoyl-ACP  (cytosol)

129. 7-methyl-3-oxo-octanoyl-ACP:NADP+ oxidoreductase (rxn05389_c0), EC 1.1.1.0
   NADPH + H+ + 7-methyl-3-oxo-octanoyl-ACP ⇌ NADP + 7-methyl-3-hydroxy-octanoyl-ACP  (cytosol)
   Genes: SCIP_RS06515

130. 7-methyl-3-hydroxy-octanoyl-ACP hydro-lyase (rxn05390_c0), EC 4.2.1.0
   7-methyl-3-hydroxy-octanoyl-ACP → H2O + 7-methyl-trans-oct-2-enoyl-ACP  (cytosol)

131. 7-methyl-trans-oct-2-enoyl-ACP:NADP+ oxidoreductase (A-specific) (rxn05391_c0), EC 1.3.1.0
   NADPH + H+ + 7-methyl-trans-oct-2-enoyl-ACP → NADP + 7-methyl-octanoyl-ACP  (cytosol)

132. 7-methyl-octanoyl-ACP:malonyl-[acyl-carrier-protein] C-acyltransferase (decarboxylating) (rxn05392_c0), EC 2.3.1.0
   Malonyl-acyl-carrierprotein- + 7-methyl-octanoyl-ACP → CO2 + ACP + 9-methyl-3-oxo-decanoyl-ACP  (cytosol)

133. 9-methyl-3-oxo-decanoyl-ACP:NADP+ oxidoreductase (rxn05393_c0), EC 1.1.1.0
   NADPH + H+ + 9-methyl-3-oxo-decanoyl-ACP ⇌ NADP + 9-methyl-3-hydroxy-decanoyl-ACP  (cytosol)
   Genes: SCIP_RS06515

134. 9-methyl-3-hydroxy-decanoyl-ACP hydro-lyase (rxn05394_c0), EC 4.2.1.0
   9-methyl-3-hydroxy-decanoyl-ACP → H2O + 9-methyl-trans-dec-2-enoyl-ACP  (cytosol)

135. 9-methyl-trans-dec-2-enoyl-ACP:NADP+ oxidoreductase (A-specific) (rxn05395_c0), EC 1.3.1.0
   NADPH + H+ + 9-methyl-trans-dec-2-enoyl-ACP → NADP + 9-methyl-decanoyl-ACP  (cytosol)

136. 9-methyl-decanoyl-ACP:malonyl-[acyl-carrier-protein] C-acyltransferase (decarboxylating) (rxn05396_c0), EC 2.3.1.0
   Malonyl-acyl-carrierprotein- + 9-methyl-decanoyl-ACP → CO2 + ACP + 11-methyl-3-oxo-dodecanoyl-ACP  (cytosol)

137. 11-methyl-3-oxo-dodecanoyl-ACP:NADP+ oxidoreductase (rxn05397_c0), EC 1.1.1.0
   NADPH + H+ + 11-methyl-3-oxo-dodecanoyl-ACP ⇌ NADP + 11-methyl-3-hydroxy-dodecanoyl-ACP  (cytosol)
   Genes: SCIP_RS06515

138. 11-methyl-3-hydroxy-dodecanoyl-ACP hydro-lyase (rxn05398_c0), EC 4.2.1.0
   11-methyl-3-hydroxy-dodecanoyl-ACP → H2O + 11-methyl-trans-dodec-2-enoyl-ACP  (cytosol)

139. 11-methyl-trans-dodec-2-enoyl-ACP:NAD+ oxidoreductase (A-specific) (rxn05442_c0), EC 1.3.1.0
   NADH + H+ + 11-methyl-trans-dodec-2-enoyl-ACP → NAD + 11-methyl-dodecanoyl-ACP  (cytosol)

140. 11-methyl-dodecanoyl-ACP:malonyl-[acyl-carrier-protein] C-acyltransferase (decarboxylating) (rxn05400_c0), EC 2.3.1.0
   Malonyl-acyl-carrierprotein- + 11-methyl-dodecanoyl-ACP → CO2 + ACP + 13-methyl-3-oxo-tetra-decanoyl-ACP  (cytosol)

141. 13-methyl-3-oxo-tetra-decanoyl-ACP:NADP+ oxidoreductase (rxn05401_c0), EC 1.1.1.0
   NADPH + H+ + 13-methyl-3-oxo-tetra-decanoyl-ACP ⇌ NADP + 13-methyl-3-hydroxy-tetra-decanoyl-ACP  (cytosol)
   Genes: SCIP_RS06515

142. 13-methyl-3-hydroxy-tetra-decanoyl-ACP hydro-lyase (rxn05402_c0), EC 4.2.1.0
   13-methyl-3-hydroxy-tetra-decanoyl-ACP → H2O + 13-methyl-trans-tetra-dec-2-enoyl-ACP  (cytosol)

143. 13-methyl-trans-tetra-dec-2-enoyl-ACP:NADP+ oxidoreductase (A-specific) (rxn05403_c0), EC 1.3.1.0
   NADPH + H+ + 13-methyl-trans-tetra-dec-2-enoyl-ACP → NADP + 13-methyl-tetra-decanoyl-ACP  (cytosol)

144. 13-methyl-tetra-decanoyl-ACP:malonyl-[acyl-carrier-protein] C-acyltransferase (decarboxylating) (rxn05404_c0), EC 2.3.1.0
   Malonyl-acyl-carrierprotein- + 13-methyl-tetra-decanoyl-ACP → CO2 + ACP + 15-methyl-3-oxo-hexa-decanoyl-ACP  (cytosol)

145. 15-methyl-3-oxo-hexa-decanoyl-ACP:NADP+ oxidoreductase (rxn05405_c0), EC 1.1.1.0
   NADPH + H+ + 15-methyl-3-oxo-hexa-decanoyl-ACP ⇌ NADP + 15-methyl-3-hydroxy-hexa-decanoyl-ACP  (cytosol)
   Genes: SCIP_RS06515

146. 15-methyl-3-hydroxy-hexa-decanoyl-ACP hydro-lyase (rxn05406_c0), EC 4.2.1.0
   15-methyl-3-hydroxy-hexa-decanoyl-ACP → H2O + 15-methyl-trans-hexa-dec-2-enoyl-ACP  (cytosol)

147. 15-methyl-trans-hexa-dec-2-enoyl-ACP:NADP+ oxidoreductase (A-specific) (rxn05407_c0), EC 1.3.1.0
   NADPH + H+ + 15-methyl-trans-hexa-dec-2-enoyl-ACP → NADP + 15-methyl-hexa-decanoyl-ACP  (cytosol)

148. 15-methyl-hexa-decanoyl-ACP:[acyl-carrier-protein] transferase (rxn05454_c0), EC 2.3.1.0
   CoA + 2 H+ + 15-methyl-hexa-decanoyl-ACP → fa11coa + ACP  (cytosol)

149. 4-methyl-3-oxo-hexanoyl-ACP:NADP+ oxidoreductase (rxn05360_c0), EC 1.1.1.0
   NADPH + H+ + 4-methyl-3-oxo-hexanoyl-ACP ⇌ NADP + 4-methyl-3-hydroxy-hexanoyl-ACP  (cytosol)
   Genes: SCIP_RS06515

150. 4-methyl-3-hydroxy-hexanoyl-ACP hydro-lyase (rxn05361_c0), EC 4.2.1.0
   4-methyl-3-hydroxy-hexanoyl-ACP → H2O + 4-methyl-trans-hex-2-enoyl-ACP  (cytosol)

151. 4-methyl-trans-hex-2-enoyl-ACP:NADP+ oxidoreductase (A-specific) (rxn05362_c0), EC 1.3.1.0
   NADPH + H+ + 4-methyl-trans-hex-2-enoyl-ACP → NADP + 4-methyl-hexanoyl-ACP  (cytosol)

152. 4-methyl-hexanoyl-ACP:malonyl-[acyl-carrier-protein] C-acyltransferase (decarboxylating) (rxn05363_c0), EC 2.3.1.0
   Malonyl-acyl-carrierprotein- + 4-methyl-hexanoyl-ACP → CO2 + ACP + 6-methyl-3-oxo-octanoyl-ACP  (cytosol)

153. 6-methyl-3-oxo-octanoyl-ACP:NADP+ oxidoreductase (rxn05364_c0), EC 1.1.1.0
   NADPH + H+ + 6-methyl-3-oxo-octanoyl-ACP ⇌ NADP + 6-methyl-3-hydroxy-octanoyl-ACP  (cytosol)
   Genes: SCIP_RS06515

154. 6-methyl-3-hydroxy-octanoyl-ACP hydro-lyase (rxn05365_c0), EC 4.2.1.0
   6-methyl-3-hydroxy-octanoyl-ACP → H2O + 6-methyl-trans-oct-2-enoyl-ACP  (cytosol)

155. 6-methyl-trans-oct-2-enoyl-ACP:NAD+ oxidoreductase (A-specific) (rxn05434_c0), EC 1.3.1.0
   NADH + H+ + 6-methyl-trans-oct-2-enoyl-ACP → NAD + 6-methyl-octanoyl-ACP  (cytosol)

156. 6-methyl-octanoyl-ACP:malonyl-[acyl-carrier-protein] C-acyltransferase (decarboxylating) (rxn05367_c0), EC 2.3.1.0
   Malonyl-acyl-carrierprotein- + 6-methyl-octanoyl-ACP → CO2 + ACP + 8-methyl-3-oxo-decanoyl-ACP  (cytosol)

157. 8-methyl-3-oxo-decanoyl-ACP:NADP+ oxidoreductase (rxn05368_c0), EC 1.1.1.0
   NADPH + H+ + 8-methyl-3-oxo-decanoyl-ACP ⇌ NADP + 8-methyl-3-hydroxy-decanoyl-ACP  (cytosol)
   Genes: SCIP_RS06515

158. 8-methyl-3-hydroxy-decanoyl-ACP hydro-lyase (rxn05369_c0), EC 4.2.1.0
   8-methyl-3-hydroxy-decanoyl-ACP → H2O + 8-methyl-trans-dec-2-enoyl-ACP  (cytosol)

159. 8-methyl-trans-dec-2-enoyl-ACP:NADP+ oxidoreductase (A-specific) (rxn05370_c0), EC 1.3.1.0
   NADPH + H+ + 8-methyl-trans-dec-2-enoyl-ACP → NADP + 8-methyl-decanoyl-ACP  (cytosol)

160. 8-methyl-decanoyl-ACP:malonyl-[acyl-carrier-protein] C-acyltransferase (decarboxylating) (rxn05371_c0), EC 2.3.1.0
   Malonyl-acyl-carrierprotein- + 8-methyl-decanoyl-ACP → CO2 + ACP + 10-methyl-3-oxo-dodecanoyl-ACP  (cytosol)

161. 10-methyl-3-oxo-dodecanoyl-ACP:NADP+ oxidoreductase (rxn05372_c0), EC 1.1.1.0
   NADPH + H+ + 10-methyl-3-oxo-dodecanoyl-ACP ⇌ NADP + 10-methyl-3-hydroxy-dodecanoyl-ACP  (cytosol)
   Genes: SCIP_RS06515

162. 10-methyl-3-hydroxy-dodecanoyl-ACP hydro-lyase (rxn05373_c0), EC 4.2.1.0
   10-methyl-3-hydroxy-dodecanoyl-ACP → H2O + 10-methyl-trans-dodec-2-enoyl-ACP  (cytosol)

163. 10-methyl-trans-dodec-2-enoyl-ACP:NADP+ oxidoreductase (A-specific) (rxn05374_c0), EC 1.3.1.0
   NADPH + H+ + 10-methyl-trans-dodec-2-enoyl-ACP → NADP + 10-methyl-dodecanoyl-ACP  (cytosol)

164. 10-methyl-dodecanoyl-ACP:malonyl-[acyl-carrier-protein] C-acyltransferase (decarboxylating) (rxn05375_c0), EC 2.3.1.0
   Malonyl-acyl-carrierprotein- + 10-methyl-dodecanoyl-ACP → CO2 + ACP + 12-methyl-3-oxo-tetra-decanoyl-ACP  (cytosol)

165. 12-methyl-3-oxo-tetra-decanoyl-ACP:NADP+ oxidoreductase (rxn05376_c0), EC 1.1.1.0
   NADPH + H+ + 12-methyl-3-oxo-tetra-decanoyl-ACP ⇌ NADP + 12-methyl-3-hydroxy-tetra-decanoyl-ACP  (cytosol)
   Genes: SCIP_RS06515

166. 12-methyl-3-hydroxy-tetra-decanoyl-ACP hydro-lyase (rxn05377_c0), EC 4.2.1.0
   12-methyl-3-hydroxy-tetra-decanoyl-ACP → H2O + 12-methyl-trans-tetra-dec-2-enoyl-ACP  (cytosol)

167. 12-methyl-trans-tetra-dec-2-enoyl-ACP:NADP+ oxidoreductase (A-specific) (rxn05378_c0), EC 1.3.1.0
   NADPH + H+ + 12-methyl-trans-tetra-dec-2-enoyl-ACP → NADP + 12-methyl-tetra-decanoyl-ACP  (cytosol)

168. 12-methyl-tetra-decanoyl-ACP:malonyl-[acyl-carrier-protein] C-acyltransferase (decarboxylating) (rxn05379_c0), EC 2.3.1.0
   Malonyl-acyl-carrierprotein- + 12-methyl-tetra-decanoyl-ACP → CO2 + ACP + 14-methyl-3-oxo-hexa-decanoyl-ACP  (cytosol)

169. 14-methyl-3-oxo-hexa-decanoyl-ACP:NADP+ oxidoreductase (rxn05380_c0), EC 1.1.1.0
   NADPH + H+ + 14-methyl-3-oxo-hexa-decanoyl-ACP ⇌ NADP + 14-methyl-3-hydroxy-hexa-decanoyl-ACP  (cytosol)
   Genes: SCIP_RS06515

170. 14-methyl-3-hydroxy-hexa-decanoyl-ACP hydro-lyase (rxn05381_c0), EC 4.2.1.0
   14-methyl-3-hydroxy-hexa-decanoyl-ACP → H2O + 14-methyl-trans-hexa-dec-2-enoyl-ACP  (cytosol)

171. 14-methyl-trans-hexa-dec-2-enoyl-ACP:NADP+ oxidoreductase (A-specific) (rxn05382_c0), EC 1.3.1.0
   NADPH + H+ + 14-methyl-trans-hexa-dec-2-enoyl-ACP → NADP + 14-methyl-hexa-decanoyl-ACP  (cytosol)

172. 14-methyl-hexa-decanoyl-ACP:[acyl-carrier-protein] transferase (rxn05452_c0), EC 2.3.1.0
   CoA + 2 H+ + 14-methyl-hexa-decanoyl-ACP → fa12coa + ACP  (cytosol)

173. stearoyl-cardiolipin synthase (rxn10336_c0)
   2 Phosphatidylglycerol dioctadecanoyl → Glycerol + Stearoylcardiolipin (B. subtilis)  (cytosol)

174. stearoyl-UDP-glucosyltransferase (monoglucosyl) (rxn10282_c0)
   UDP-glucose + 1,2-Diacyl-sn-glycerol dioctadecanoyl → UDP + Monoglucosyl-1,2 distearoylglycerol  (cytosol)

175. stearoyl-UDP-glucosyltransferase (diglucosyl) (rxn10273_c0)
   UDP-glucose + Monoglucosyl-1,2 distearoylglycerol → UDP + Diglucosyl-1,2 distearoylglycerol  (cytosol)

176. stearoyl-lipoteichoic acid synthesis (n=24), linked, unsubstituted (rxn10291_c0), EC 2.7.8.12
   24 CDPglycerol + Diglucosyl-1,2 distearoylglycerol → 24 CMP + 24 H+ + Stearoyllipoteichoic acid (n=24), linked, unsubstituted  (cytosol)

177. stearoyl-lipoteichoic acid synthesis (n=24), linked, N-acetylglucosamine substituted (rxn10309_c0), EC 2.7.8.-
   24 UDP-N-acetylglucosamine + Stearoyllipoteichoic acid (n=24), linked, unsubstituted ⇌ 24 UDP + Stearoyllipoteichoic acid (n=24), linked, N-acetyl-D-glucosamine  (cytosol)
   Genes: SCIP_RS02295

178. stearoyl-lipoteichoic acid synthesis (n=24), linked, glucose substituted (rxn10300_c0), EC 2.4.1.52
   24 UDP-glucose + Stearoyllipoteichoic acid (n=24), linked, unsubstituted → 24 UDP + Stearoyllipoteichoic acid (n=24), linked, glucose substituted  (cytosol)

179. stearoyl-lipoteichoic acid synthesis (n=24), unlinked, D-alanine substituted (rxn10318_c0)
   24 ATP + 24 D-Alanine + Stearoyllipoteichoic acid (n=24), linked, unsubstituted → 24 PPi + 24 AMP + 48 H+ + Stearoyllipoteichoic acid (n=24), linked, D-alanine substituted  (cytosol)

180. TECA4S (rxn10197_c0)
   H2O + 30 UDP-glucose + 30 UDP-N-acetyl-D-galactosamine → 30 UDP + 30 H+ + 30 UMP + tcam  (cytosol)

181. 4-amino-5-hydroxymethyl-2-methylpyrimidine synthetase (rxn09997_c0)
   0.5 O2 + Phosphate + H+ + Glycolaldehyde + Toxopyrimidine → H2O + AIR  (cytosol)

182. NCAIR synthetase and NCAIR mutase (rxn05229_c0)
   ATP + H2CO3 + AIR → ADP + Phosphate + H+ + 5'-Phosphoribosyl-4-carboxy-5-aminoimidazole  (cytosol)
   Genes: SCIP_RS04705 and SCIP_RS04700

183. 2-octaprenylphenol hydroxylase (rxn12225_c0)
   O2 + 2 2-Octaprenylphenol → 2 2-Octaprenyl-6-hydroxyphenol  (cytosol)

184. hydrogen peroxide reductase (thioredoxin) (rxn09296_c0), EC 1.11.1.-
   H2O2 + trdrd → 2 H2O + trdox  (cytosol)
   Genes: SCIP_RS05670

185. acetyl-phosphate ammonia:thioredoxin disulfide oxidoreductase(glycine-forming) (rxn11676_c0), EC 1.21.4.2
   H2O + NH3 + Acetylphosphate + trdox → Phosphate + Glycine + H+ + trdrd  (cytosol)
   KEGG R07226

186. Methyltransferase (rxn11944_c0), EC 2.1.1.-
   S-Adenosyl-homocysteine + H+ + 5-Methyltetrahydropteroyltri-L-glutamate → S-Adenosyl-L-methionine + Tetrahydropteroyltri-L-glutamate  (cytosol)

187. Spermidine synthase (rxn13085_c0)
   S-Adenosyl-L-methionine + Putrescine → CO2 + 5-Methylthioadenosine + Spermidine  (cytosol)

188. S-Adenosyl-L-methionine hydrolase (rxn00125_c0), EC 3.3.1.2
   H+ + 5-Methylthioadenosine + L-Homoserine → H2O + S-Adenosyl-L-methionine  (cytosol)
   KEGG R00175

189. 5-methyltetrahydropteroyltri-l-glutamate synthesis (rxn12215_c0)
   NADH + L-Serine + H+ + Tetrahydropteroyltri-L-glutamate → H2O + NAD + Glycine + 5-Methyltetrahydropteroyltri-L-glutamate  (cytosol)